KBase model GCF_000013085.1: Carbon fixation in photosynthetic organisms
Organism: Rhodospirillum rubrum ATCC 11170
4 reactions and 6 genes.
The model file names no subsystems; reactions are grouped by the subsystem or pathway that their identifiers have in BiGG, VMH, KEGG or MetaCyc, so a group may be only a fragment of its pathway.

1. ATP:D-ribulose-5-phosphate 1-phosphotransferase (rxn01111_c0), EC 2.7.1.19
   ATP + D-Ribulose5-phosphate <-> ADP + H+ + D-Ribulose 1,5-bisphosphate  (cytosol)
   Genes: Rru_A2404

2. 3-phospho-D-glycerate carboxy-lyase (dimerizing; D-ribulose-1,5-bisphosphate-forming) (rxn00018_c0), EC 4.1.1.39
   H2O + CO2 + D-Ribulose 1,5-bisphosphate <-> 2 H+ + 2 3-Phosphoglycerate  (cytosol)
   Genes: Rru_A2400

3. Sedoheptulose 1,7-bisphosphate D-glyceraldehyde-3-phosphate-lyase (rxn01334_c0), EC 4.1.2.-, 4.1.2.13
   Sedoheptulose 1,7-bisphosphate <-> Glycerone-phosphate + D-Erythrose4-phosphate  (cytosol)
   Genes: Rru_A0596 or Rru_A2509

4. D-Fructose 6-phosphate:D-glyceraldehyde-3-phosphate glycolaldehyde transferase (rxn00785_c0), EC 2.2.1.1
   D-fructose-6-phosphate + Glyceraldehyde3-phosphate <-> D-Xylulose5-phosphate + D-Erythrose4-phosphate  (cytosol)
   Genes: Rru_A0595 and Rru_A2405

Genes: Rru_A2404, Rru_A0596, Rru_A2509, Rru_A2400, Rru_A0595, Rru_A2405